KBase model GCF_000463505.1: Glycerophospholipid metabolism
Organism: Streptococcus anginosus C238
44 reactions and 8 genes.
The model file names no subsystems; reactions are grouped by the subsystem or pathway that their identifiers have in BiGG, VMH, KEGG or MetaCyc, so a group may be only a fragment of its pathway.

1. diacylglycerol kinase (n-C14:1), EC 2.7.1.107
   ATP + 1,2-Diacyl-sn-glycerol ditetradec-7-enoyl ⇌ ADP + 1,2-ditetradec-7-enoyl-sn-glycerol 3-phosphate  (cytosol)
   Genes: SANR_RS04720

2. CDP-diacylglycerol synthetase (n-C14:1), EC 2.7.7.41
   CTP + 1,2-ditetradec-7-enoyl-sn-glycerol 3-phosphate ⇌ PPi + H+ + CDP-1,2-ditetradec-7-enoylglycerol  (cytosol)
   Genes: SANR_RS01285

3. Phosphatidylglycerol synthase (n-C14:1), EC 2.7.8.5
   Glycerol-3-phosphate + CDP-1,2-ditetradec-7-enoylglycerol ⇌ CMP + Phosphatidylglycerophosphate ditetradec-7-enoyl  (cytosol)
   Genes: SANR_RS10845

4. Glycerophosphodiester phosphodiesterase (Glycerophosphoglycerol), EC 3.1.4.46
   H2O + Glycerophosphoglycerol → H+ + Glycerol-3-phosphate + Glycerol  (cytosol)
   Genes: SANR_RS00905

5. sn-Glycerol-3-phosphate:NADP+ 2-oxidoreductase, EC 1.1.1.94
   NADP + Glycerol-3-phosphate ⇌ NADPH + H+ + Glycerone-phosphate  (cytosol)
   Genes: SANR_RS09715
   KEGG R00844

6. sn-Glycerol-3-phosphate:NAD+ 2-oxidoreductase, EC 1.1.1.8, 1.1.1.94
   NAD + Glycerol-3-phosphate ⇌ NADH + H+ + Glycerone-phosphate  (cytosol)
   Genes: SANR_RS09715
   KEGG R00842

7. glycerol-3-phosphate acyltransferase (C18:0), EC 2.3.1.15
   H+ + Glycerol-3-phosphate + Octadecanoyl-ACP → ACP + 1-octadecanoyl-sn-glycerol 3-phosphate  (cytosol)
   Genes: SANR_RS00215 and SANR_RS05430

8. 1-octadecanoyl-sn-glycerol 3-phosphate O-acyltransferase (n-C18:0), EC 2.3.1.51
   2 H+ + Octadecanoyl-ACP + 1-octadecanoyl-sn-glycerol 3-phosphate → ACP + 1,2-dioctadecanoyl-sn-glycerol 3-phosphate  (cytosol)
   Genes: SANR_RS07650

9. CDP-diacylglycerol synthetase (n-C18:0), EC 2.7.7.41
   CTP + 1,2-dioctadecanoyl-sn-glycerol 3-phosphate ⇌ PPi + H+ + CDP-1,2-dioctadecanoylglycerol  (cytosol)
   Genes: SANR_RS01285

10. Phosphatidylglycerol synthase (n-C18:0), EC 2.7.8.5
   Glycerol-3-phosphate + CDP-1,2-dioctadecanoylglycerol ⇌ CMP + Phosphatidylglycerophosphate dioctadecanoyl  (cytosol)
   Genes: SANR_RS10845

11. phosphatidylglycerol phosphate phosphatase (n-C18:0), EC 3.1.3.27
   H2O + Phosphatidylglycerophosphate dioctadecanoyl → Phosphate + H+ + Phosphatidylglycerol dioctadecanoyl  (cytosol)

12. Phosphatidylserine syntase (n-C18:0), EC 2.7.8.8
   L-Serine + CDP-1,2-dioctadecanoylglycerol → CMP + 2 H+ + phosphatidylserine dioctadecanoyl  (cytosol)

13. Phosphatidylserine decarboxylase (n-C18:0), EC 4.1.1.65
   2 H+ + phosphatidylserine dioctadecanoyl → CO2 + phosphatidylethanolamine dioctadecanoyl  (cytosol)

14. diacylglycerol kinase (n-C18:0), EC 2.7.1.107
   ATP + 1,2-Diacyl-sn-glycerol dioctadecanoyl ⇌ ADP + 1,2-dioctadecanoyl-sn-glycerol 3-phosphate  (cytosol)
   Genes: SANR_RS04720

15. Phosphatidylglycerol synthase (n-C16:0), EC 2.7.8.5
   Glycerol-3-phosphate + CDP-1,2-dihexadecanoylglycerol ⇌ CMP + Phosphatidylglycerophosphate dihexadecanoyl  (cytosol)
   Genes: SANR_RS10845

16. Phosphatidylglycerol synthase (n-C18:1), EC 2.7.8.5
   Glycerol-3-phosphate + CDP-1,2-dioctadec-11-enoylglycerol ⇌ CMP + Phosphatidylglycerophosphate dioctadec-11-enoyl  (cytosol)
   Genes: SANR_RS10845

17. glycerol-3-phosphate acyltransferase (C12:0), EC 2.3.1.15
   Glycerol-3-phosphate + Dodecanoyl-ACP → ACP + 1-dodecanoyl-sn-glycerol 3-phosphate  (cytosol)
   Genes: SANR_RS00215 and SANR_RS05430

18. 1-tetradecanoyl-sn-glycerol 3-phosphate O-acyltransferase (n-C12:0), EC 2.3.1.51
   H+ + Dodecanoyl-ACP + 1-dodecanoyl-sn-glycerol 3-phosphate → ACP + 1,2-didodecanoyl-sn-glycerol 3-phosphate  (cytosol)
   Genes: SANR_RS07650

19. CDP-diacylglycerol synthetase (n-C12:0), EC 2.7.7.41
   CTP + 1,2-didodecanoyl-sn-glycerol 3-phosphate ⇌ PPi + H+ + CDP-1,2-didodecanoylglycerol  (cytosol)
   Genes: SANR_RS01285

20. Phosphatidylglycerol synthase (n-C12:0), EC 2.7.8.5
   Glycerol-3-phosphate + CDP-1,2-didodecanoylglycerol ⇌ CMP + Phosphatidylglycerophosphate didodecanoyl  (cytosol)
   Genes: SANR_RS10845

21. diacylglycerol kinase (n-C12:0), EC 2.7.1.107
   ATP + 1,2-Diacyl-sn-glycerol didodecanoyl ⇌ ADP + 1,2-didodecanoyl-sn-glycerol 3-phosphate  (cytosol)
   Genes: SANR_RS04720

22. glycerol-3-phosphate acyltransferase (C14:0), EC 2.3.1.15
   Glycerol-3-phosphate + Myristoyl-ACP → ACP + 1-tetradecanoyl-sn-glycerol 3-phosphate  (cytosol)
   Genes: SANR_RS00215 and SANR_RS05430

23. 1-tetradecanoyl-sn-glycerol 3-phosphate O-acyltransferase (n-C14:0), EC 2.3.1.51
   H+ + Myristoyl-ACP + 1-tetradecanoyl-sn-glycerol 3-phosphate → ACP + 1,2-ditetradecanoyl-sn-glycerol 3-phosphate  (cytosol)
   Genes: SANR_RS07650

24. CDP-diacylglycerol synthetase (n-C14:0), EC 2.7.7.41
   CTP + 1,2-ditetradecanoyl-sn-glycerol 3-phosphate ⇌ PPi + H+ + CDP-1,2-ditetradecanoylglycerol  (cytosol)
   Genes: SANR_RS01285

25. Phosphatidylglycerol synthase (n-C14:0), EC 2.7.8.5
   Glycerol-3-phosphate + CDP-1,2-ditetradecanoylglycerol ⇌ CMP + Phosphatidylglycerophosphate ditetradecanoyl  (cytosol)
   Genes: SANR_RS10845

26. diacylglycerol kinase (n-C14:0), EC 2.7.1.107
   ATP + 1,2-Diacyl-sn-glycerol ditetradecanoyl ⇌ ADP + 1,2-ditetradecanoyl-sn-glycerol 3-phosphate  (cytosol)
   Genes: SANR_RS04720

27. glycerol-3-phosphate acyltransferase (C18:1), EC 2.3.1.15
   2 H+ + Glycerol-3-phosphate + Octadecenoyl-ACP → ACP + 1-octadec-11-enoyl-sn-glycerol 3-phosphate  (cytosol)
   Genes: SANR_RS00215 and SANR_RS05430

28. 1-octadec-7-enoyl-sn-glycerol 3-phosphate O-acyltransferase (n-C18:1), EC 2.3.1.51
   H+ + Octadecenoyl-ACP + 1-octadec-11-enoyl-sn-glycerol 3-phosphate → ACP + 1,2-dioctadec-11-enoyl-sn-glycerol 3-phosphate  (cytosol)
   Genes: SANR_RS07650

29. diacylglycerol kinase (n-C18:1), EC 2.7.1.107
   ATP + 1,2-Diacyl-sn-glycerol dioctadec-11-enoyl ⇌ ADP + 1,2-dioctadec-11-enoyl-sn-glycerol 3-phosphate  (cytosol)
   Genes: SANR_RS04720

30. CDP-diacylglycerol synthetase (n-C18:1), EC 2.7.7.41
   CTP + 1,2-dioctadec-11-enoyl-sn-glycerol 3-phosphate ⇌ PPi + H+ + CDP-1,2-dioctadec-11-enoylglycerol  (cytosol)
   Genes: SANR_RS01285

31. glycerol-3-phosphate acyltransferase (C14:1), EC 2.3.1.15
   2 H+ + Glycerol-3-phosphate + Tetradecenoyl-ACP → ACP + 1-tetradec-7-enoyl-sn-glycerol 3-phosphate  (cytosol)
   Genes: SANR_RS00215 and SANR_RS05430

32. 1-tetradec-7-enoyl-sn-glycerol 3-phosphate O-acyltransferase (n-C14:1), EC 2.3.1.51
   H+ + Tetradecenoyl-ACP + 1-tetradec-7-enoyl-sn-glycerol 3-phosphate → ACP + 1,2-ditetradec-7-enoyl-sn-glycerol 3-phosphate  (cytosol)
   Genes: SANR_RS07650

33. glycerol-3-phosphate acyltransferase (C16:1), EC 2.3.1.15
   2 H+ + Glycerol-3-phosphate + Hexadecenoyl-ACP → ACP + 1-hexadec-9-enoyl-sn-glycerol 3-phosphate  (cytosol)
   Genes: SANR_RS00215 and SANR_RS05430

34. 1-hexadec-7-enoyl-sn-glycerol 3-phosphate O-acyltransferase (n-C16:1), EC 2.3.1.51
   H+ + Hexadecenoyl-ACP + 1-hexadec-9-enoyl-sn-glycerol 3-phosphate → ACP + 1,2-dihexadec-9-enoyl-sn-glycerol 3-phosphate  (cytosol)
   Genes: SANR_RS07650

35. CDP-diacylglycerol synthetase (n-C16:1), EC 2.7.7.41
   CTP + 1,2-dihexadec-9-enoyl-sn-glycerol 3-phosphate ⇌ PPi + H+ + CDP-1,2-dihexadec-9-enoylglycerol  (cytosol)
   Genes: SANR_RS01285

36. Phosphatidylglycerol synthase (n-C16:1), EC 2.7.8.5
   Glycerol-3-phosphate + CDP-1,2-dihexadec-9-enoylglycerol ⇌ CMP + Phosphatidylglycerophosphate dihexadec-9-enoyl  (cytosol)
   Genes: SANR_RS10845

37. diacylglycerol kinase (n-C16:1), EC 2.7.1.107
   ATP + 1,2-Diacyl-sn-glycerol dihexadec-9-enoyl ⇌ ADP + 1,2-dihexadec-9-enoyl-sn-glycerol 3-phosphate  (cytosol)
   Genes: SANR_RS04720

38. glycerol-3-phosphate acyltransferase (C16:0), EC 2.3.1.15
   2 H+ + Glycerol-3-phosphate + Palmitoyl-ACP → ACP + 1-hexadecanoyl-sn-glycerol 3-phosphate  (cytosol)
   Genes: SANR_RS00215 and SANR_RS05430

39. 1-hexadecanoyl-sn-glycerol 3-phosphate O-acyltransferase (n-C16:0), EC 2.3.1.51
   H+ + Palmitoyl-ACP + 1-hexadecanoyl-sn-glycerol 3-phosphate → ACP + 1,2-dihexadecanoyl-sn-glycerol 3-phosphate  (cytosol)
   Genes: SANR_RS07650

40. diacylglycerol kinase (n-C16:0), EC 2.7.1.107
   ATP + 1,2-Diacyl-sn-glycerol dihexadecanoyl ⇌ ADP + 1,2-dihexadecanoyl-sn-glycerol 3-phosphate  (cytosol)
   Genes: SANR_RS04720

41. CDP-diacylglycerol synthetase (n-C16:0), EC 2.7.7.41
   CTP + 1,2-dihexadecanoyl-sn-glycerol 3-phosphate ⇌ PPi + H+ + CDP-1,2-dihexadecanoylglycerol  (cytosol)
   Genes: SANR_RS01285

42. CTP:sn-glycerol-3-phosphate cytidylyltransferase, EC 2.7.7.39
   CTP + Glycerol-3-phosphate → PPi + CDPglycerol  (cytosol)
   KEGG R00856

43. sn-Glycero-3-phosphocholine glycerophosphohydrolase, EC 3.1.4.2, 3.1.4.46
   H2O + Glycerophosphocholine → H+ + Glycerol-3-phosphate + Choline  (cytosol)
   Genes: SANR_RS00905
   KEGG R01030

44. sn-Glycero-3-phosphoethanolamine glycerophosphohydrolase, EC 3.1.4.2, 3.1.4.46
   H2O + Glycerophosphoethanolamine → H+ + Glycerol-3-phosphate + Aminoethanol  (cytosol)
   Genes: SANR_RS00905
   KEGG R01470